A KEGG organism pathway
Organism: Bartonella sp. JB15 (Prokaryotes > Bacteria > Alphaproteobacteria > Bartonella)
Projected from a reference pathway through KEGG orthologs, so not all of it need apply to this organism.

Reaction sequence 1:
1. L-Glutamate => N-Acetyl-L-glutamate. Acetyl-CoA + L-Glutamate <=> CoA + N-Acetyl-L-glutamate (R00259, EC 2.3.1.1). Catalysed by glutamate N-acetyltransferase / amino-acid N-acetyltransferase: BJB15x_009290.
2. N-Acetyl-L-glutamate => N-Acetyl-L-glutamate 5-phosphate. ATP + N-Acetyl-L-glutamate <=> ADP + N-Acetyl-L-glutamate 5-phosphate (R02649, EC 2.7.2.8). Catalysed by acetylglutamate kinase: BJB15x_012850.
3. N-Acetyl-L-glutamate 5-phosphate => N-Acetyl-L-glutamate 5-semialdehyde. N-Acetyl-L-glutamate 5-semialdehyde + Orthophosphate + NADP+ <=> N-Acetyl-L-glutamate 5-phosphate + NADPH + H+ (R03443, EC 1.2.1.38). Catalysed by N-acetyl-gamma-glutamyl-phosphate reductase: BJB15x_006820.
4. N-Acetyl-L-glutamate 5-semialdehyde => N-Acetylornithine. N-Acetylornithine + 2-Oxoglutarate <=> N-Acetyl-L-glutamate 5-semialdehyde + L-Glutamate (R02283, EC 2.6.1.11). Catalysed by acetylornithine/N-succinyldiaminopimelate aminotransferase: BJB15x_013280.
5. N-Acetylornithine <=> L-Ornithine. N-Acetylornithine + L-Glutamate <=> L-Ornithine + N-Acetyl-L-glutamate (R02282, EC 2.3.1.35). Catalysed by glutamate N-acetyltransferase / amino-acid N-acetyltransferase: BJB15x_009290.

Reaction sequence 2:
1. Carbamoyl phosphate + L-Ornithine => L-Citrulline. Carbamoyl phosphate + L-Ornithine <=> Orthophosphate + L-Citrulline (R01398, EC 2.1.3.3). Catalysed by ornithine carbamoyltransferase: BJB15x_013270.
2. L-Citrulline + L-Aspartate => N-(L-Arginino)succinate. ATP + L-Citrulline + L-Aspartate <=> AMP + Diphosphate + N-(L-Arginino)succinate (R01954, EC 6.3.4.5). Catalysed by argininosuccinate synthase: BJB15x_012440.
3. N-(L-Arginino)succinate => L-Arginine + Fumarate. N-(L-Arginino)succinate <=> Fumarate + L-Arginine (R01086, EC 4.3.2.1). Catalysed by argininosuccinate lyase: BJB15x_011810.

Reaction sequence 3 (genes listed for only part of it):
1. Ammonia => L-Glutamine. ATP + L-Glutamate + Ammonia <=> ADP + Orthophosphate + L-Glutamine (R00253, EC 6.3.1.2). Catalysed by glutamine synthetase: BJB15x_001060, BJB15x_004940.
2. L-Glutamine => Carbamoyl phosphate. 2 ATP + L-Glutamine + HCO3- + H2O <=> 2 ADP + Orthophosphate + L-Glutamate + Carbamoyl phosphate (R00575, EC 6.3.5.5). Catalysed by carbamoyl-phosphate synthase large subunit: BJB15x_002070; carbamoyl-phosphate synthase small subunit: BJB15x_002080.
3. Carbamoyl phosphate => L-Citrulline. Reaction R01398 (BJB15x_013270), as in step 1 of reaction sequence 2.
4. L-Citrulline => N-(L-Arginino)succinate. Reaction R01954 (BJB15x_012440), as in step 2 of reaction sequence 2.
5. N-(L-Arginino)succinate => L-Arginine. Reaction R01086 (BJB15x_011810), as in step 3 of reaction sequence 2.
6. L-Arginine => CO2 + Ammonia. Reaction R13308. No gene is listed for this step.

Further reactions:
L-Glutamate <=> Ammonia. L-Glutamate + NAD+ + H2O <=> 2-Oxoglutarate + Ammonia + NADH + H+ (R00243, EC 1.4.1.2). Catalysed by glutamate dehydrogenase: BJB15x_011750.
L-Glutamine => Ammonia. L-Glutamine + H2O <=> L-Glutamate + Ammonia (R00256, EC 3.5.1.2, 6.3.5.5). Catalysed by carbamoyl-phosphate synthase large subunit: BJB15x_002070; carbamoyl-phosphate synthase small subunit: BJB15x_002080; phosphoribosylformylglycinamidine synthase subunit PurQ / glutaminase: BJB15x_005420.
2-Oxoglutarate => L-Glutamate. L-Aspartate + 2-Oxoglutarate <=> Oxaloacetate + L-Glutamate (R00355, EC 2.6.1.1). Catalysed by aspartate aminotransferase: BJB15x_002050.

This pathway is Arginine biosynthesis - Bartonella sp. JB15.
KEGG pathway bart00220
Class: Metabolism > Amino acid metabolism

Modules complete in this genome:
Ornithine biosynthesis, glutamate => ornithine (M00028)
Arginine biosynthesis, ornithine => arginine (M00844)
